A KEGG organism pathway
Organism: Paraburkholderia ginsengisoli (Prokaryotes > Bacteria > Betaproteobacteria > Paraburkholderia) (part 5 of 10)
Projected from a reference pathway through KEGG orthologs, so not all of it need apply to this organism.

Reaction sequence 76 (genes listed for only part of it)
4) 3-Hydroxyglutaryl-[acp] methyl ester <=> Enoylglutaryl-[acp] methyl ester. 3-Hydroxyglutaryl-[acp] methyl ester <=> Enoylglutaryl-[acp] methyl ester + H2O (R10117, EC 4.2.1.59). Catalysed by 3-hydroxyacyl-[acyl-carrier-protein] dehydratase: fabZ.
5) Enoylglutaryl-[acp] methyl ester <=> Glutaryl-[acp] methyl ester. Enoylglutaryl-[acp] methyl ester + NADPH + H+ <=> Glutaryl-[acp] methyl ester + NADP+ (R10118, EC 1.3.1.10). Catalysed by enoyl-[acyl-carrier protein] reductase I: fabI.
6) Glutaryl-[acp] methyl ester <=> 3-Ketopimeloyl-[acp] methyl ester. Glutaryl-[acp] methyl ester + Malonyl-[acyl-carrier protein] <=> 3-Ketopimeloyl-[acp] methyl ester + CO2 + Acyl-carrier protein (R10119, EC 2.3.1.179, 2.3.1.41). Catalysed by 3-oxoacyl-[acyl-carrier-protein] synthase I: I6I06_16280, I6I06_16300; 3-oxoacyl-[acyl-carrier-protein] synthase II: fabF, I6I06_16295.
7) 3-Ketopimeloyl-[acp] methyl ester <=> 3-Hydroxypimeloyl-[acp] methyl ester. 3-Ketopimeloyl-[acp] methyl ester + NADPH + H+ <=> 3-Hydroxypimeloyl-[acp] methyl ester + NADP+ (R10120, EC 1.1.1.100). Catalysed by 3-oxoacyl-[acyl-carrier protein] reductase: fabG, I6I06_03795, I6I06_03885, I6I06_05450, I6I06_06270, I6I06_06980, I6I06_07640, I6I06_18210, I6I06_25465.
8) 3-Hydroxypimeloyl-[acp] methyl ester <=> Enoylpimeloyl-[acp] methyl ester. 3-Hydroxypimeloyl-[acp] methyl ester <=> Enoylpimeloyl-[acp] methyl ester + H2O (R10121, EC 4.2.1.59). Catalysed by 3-hydroxyacyl-[acyl-carrier-protein] dehydratase: fabZ.
9) Enoylpimeloyl-[acp] methyl ester <=> Pimeloyl-[acyl-carrier protein] methyl ester. Enoylpimeloyl-[acp] methyl ester + NADPH + H+ <=> Pimeloyl-[acyl-carrier protein] methyl ester + NADP+ (R10122, EC 1.3.1.10). Catalysed by enoyl-[acyl-carrier protein] reductase I: fabI.
10) Pimeloyl-[acyl-carrier protein] methyl ester <=> Pimeloyl-[acyl-carrier protein]. Reaction R09725. No gene is listed for this step.

Reaction sequence 77 (genes listed for only part of it)
1) GTP <=> 2,5-Diamino-6-(5-phospho-D-ribosylamino)pyrimidin-4(3H)-one. GTP + 4 H2O <=> Formate + 2,5-Diamino-6-(5-phospho-D-ribosylamino)pyrimidin-4(3H)-one + 2 Orthophosphate (R00425, EC 3.5.4.25). Catalysed by GTP cyclohydrolase II: ribA (I6I06_21675); 3,4-dihydroxy 2-butanone 4-phosphate synthase / GTP cyclohydrolase II: I6I06_15960.
2) 2,5-Diamino-6-(5-phospho-D-ribosylamino)pyrimidin-4(3H)-one <=> 5-Amino-6-(5'-phosphoribosylamino)uracil. 2,5-Diamino-6-(5-phospho-D-ribosylamino)pyrimidin-4(3H)-one + H2O <=> 5-Amino-6-(5'-phosphoribosylamino)uracil + Ammonia (R03459, EC 3.5.4.26). Catalysed by diaminohydroxyphosphoribosylaminopyrimidine deaminase / 5-amino-6-(5-phosphoribosylamino)uracil reductase: ribD (I6I06_15970).
3) 5-Amino-6-(5'-phosphoribosylamino)uracil <=> 5-Amino-6-(5'-phospho-D-ribitylamino)uracil. 5-Amino-6-(5'-phospho-D-ribitylamino)uracil + NADP+ <=> 5-Amino-6-(5'-phosphoribosylamino)uracil + NADPH + H+ (R03458, EC 1.1.1.193). Catalysed by diaminohydroxyphosphoribosylaminopyrimidine deaminase / 5-amino-6-(5-phosphoribosylamino)uracil reductase: ribD.
4) 5-Amino-6-(5'-phospho-D-ribitylamino)uracil <=> 5-Amino-6-(1-D-ribitylamino)uracil. Reaction R07280. No gene is listed for this step.
5) New starting compound: D-Ribulose 5-phosphate <=> L-3,4-Dihydroxybutan-2-one 4-phosphate. D-Ribulose 5-phosphate <=> L-3,4-Dihydroxybutan-2-one 4-phosphate + Formate (R07281, EC 4.1.99.12). Catalysed by 3,4-dihydroxy 2-butanone 4-phosphate synthase: ribB (I6I06_14775); 3,4-dihydroxy 2-butanone 4-phosphate synthase / GTP cyclohydrolase II: I6I06_15960.
6) 5-Amino-6-(1-D-ribitylamino)uracil + L-3,4-Dihydroxybutan-2-one 4-phosphate <=> 6,7-Dimethyl-8-(D-ribityl)lumazine. 5-Amino-6-(1-D-ribitylamino)uracil + L-3,4-Dihydroxybutan-2-one 4-phosphate <=> 6,7-Dimethyl-8-(D-ribityl)lumazine + 2 H2O + Orthophosphate (R04457, EC 2.5.1.78). Catalysed by 6,7-dimethyl-8-ribityllumazine synthase: I6I06_15955.
7) 6,7-Dimethyl-8-(D-ribityl)lumazine <=> Riboflavin. 2 6,7-Dimethyl-8-(D-ribityl)lumazine <=> Riboflavin + 5-Amino-6-(1-D-ribitylamino)uracil (R00066, EC 2.5.1.9). Catalysed by riboflavin synthase: I6I06_15965.
8) Riboflavin <=> FMN. ATP + Riboflavin <=> ADP + FMN (R00549, EC 2.7.1.26). Catalysed by riboflavin kinase / FMN adenylyltransferase: I6I06_15610.
9) FMN <=> FAD. ATP + FMN <=> Diphosphate + FAD (R00161, EC 2.7.7.2). Catalysed by riboflavin kinase / FMN adenylyltransferase: I6I06_15610.

Reaction sequence 78 (genes listed for only part of it)
1) UDP-N-acetyl-alpha-D-glucosamine <=> UDP-3-O-(3-hydroxytetradecanoyl)-N-acetylglucosamine. (3R)-3-Hydroxytetradecanoyl-[acyl-carrier protein] + UDP-N-acetyl-alpha-D-glucosamine <=> Acyl-carrier protein + UDP-3-O-(3-hydroxytetradecanoyl)-N-acetylglucosamine (R04567, EC 2.3.1.129). Catalysed by UDP-N-acetylglucosamine acyltransferase: lpxA (I6I06_02905).
2) UDP-3-O-(3-hydroxytetradecanoyl)-N-acetylglucosamine <=> UDP-3-O-(3-hydroxytetradecanoyl)-D-glucosamine. UDP-3-O-(3-hydroxytetradecanoyl)-N-acetylglucosamine + H2O <=> UDP-3-O-(3-hydroxytetradecanoyl)-D-glucosamine + Acetate (R04587, EC 3.5.1.108). Catalysed by UDP-3-O-[3-hydroxymyristoyl] N-acetylglucosamine deacetylase: I6I06_14110, I6I06_21945.
3) UDP-3-O-(3-hydroxytetradecanoyl)-D-glucosamine <=> UDP-2,3-bis(3-hydroxytetradecanoyl)glucosamine. UDP-3-O-(3-hydroxytetradecanoyl)-D-glucosamine + (3R)-3-Hydroxytetradecanoyl-[acyl-carrier protein] <=> UDP-2,3-bis(3-hydroxytetradecanoyl)glucosamine + Acyl-carrier protein (R04550, EC 2.3.1.191). Catalysed by UDP-3-O-[3-hydroxymyristoyl] glucosamine N-acyltransferase: lpxD (I6I06_02895).
4) UDP-2,3-bis(3-hydroxytetradecanoyl)glucosamine <=> Lipid X. UDP-2,3-bis(3-hydroxytetradecanoyl)glucosamine + H2O <=> UMP + Lipid X (R04549, EC 3.6.1.54). Catalysed by UDP-2,3-diacylglucosamine hydrolase: I6I06_01955.
5) UDP-2,3-bis(3-hydroxytetradecanoyl)glucosamine + Lipid X <=> Lipid A disaccharide. UDP-2,3-bis(3-hydroxytetradecanoyl)glucosamine + Lipid X <=> UDP + Lipid A disaccharide (R04606, EC 2.4.1.182). Catalysed by lipid-A-disaccharide synthase: lpxB (I6I06_02910).
6) Lipid A disaccharide <=> 2,3,2'3'-Tetrakis(3-hydroxytetradecanoyl)-D-glucosaminyl-1,6-beta-D-glucosamine 1,4'-bisphosphate. ATP + Lipid A disaccharide <=> ADP + 2,3,2'3'-Tetrakis(3-hydroxytetradecanoyl)-D-glucosaminyl-1,6-beta-D-glucosamine 1,4'-bisphosphate (R04657, EC 2.7.1.130). Catalysed by tetraacyldisaccharide 4'-kinase: I6I06_15425.
7) 2,3,2'3'-Tetrakis(3-hydroxytetradecanoyl)-D-glucosaminyl-1,6-beta-D-glucosamine 1,4'-bisphosphate <=> 3-Deoxy-D-manno-octulosonyl-lipid IV(A). 2,3,2'3'-Tetrakis(3-hydroxytetradecanoyl)-D-glucosaminyl-1,6-beta-D-glucosamine 1,4'-bisphosphate + CMP-3-deoxy-D-manno-octulosonate <=> 3-Deoxy-D-manno-octulosonyl-lipid IV(A) + CMP (R04658, EC 2.4.99.12). Catalysed by 3-deoxy-D-manno-octulosonic-acid transferase: waaA (I6I06_08335).
8) 3-Deoxy-D-manno-octulosonyl-lipid IV(A) <=> KDO2-lipid IVA. 3-Deoxy-D-manno-octulosonyl-lipid IV(A) + CMP-3-deoxy-D-manno-octulosonate <=> KDO2-lipid IVA + CMP (R05074, EC 2.4.99.13). Catalysed by 3-deoxy-D-manno-octulosonic-acid transferase: waaA.
9) KDO2-lipid IVA <=> Lauroyl-KDO2-lipid IV(A). Reaction R05146. No gene is listed for this step.
10) Lauroyl-KDO2-lipid IV(A) <=> KDO2-lipid A. Reaction R05075. No gene is listed for this step.

Reaction sequence 79 (genes listed for only part of it)
1) D-Glyceraldehyde 3-phosphate + Pyruvate <=> 1-Deoxy-D-xylulose 5-phosphate. Pyruvate + D-Glyceraldehyde 3-phosphate <=> 1-Deoxy-D-xylulose 5-phosphate + CO2 (R05636, EC 2.2.1.7). Catalysed by 1-deoxy-D-xylulose-5-phosphate synthase: dxs (I6I06_17580).
2) 1-Deoxy-D-xylulose 5-phosphate <=> 2-C-Methyl-D-erythritol 4-phosphate. 2-C-Methyl-D-erythritol 4-phosphate + NADP+ <=> 1-Deoxy-D-xylulose 5-phosphate + NADPH + H+ (R05688, EC 1.1.1.267). Catalysed by 1-deoxy-D-xylulose-5-phosphate reductoisomerase: I6I06_02875.
3) 2-C-Methyl-D-erythritol 4-phosphate <=> 4-(Cytidine 5'-diphospho)-2-C-methyl-D-erythritol. 2-C-Methyl-D-erythritol 4-phosphate + CTP <=> 4-(Cytidine 5'-diphospho)-2-C-methyl-D-erythritol + Diphosphate (R05633, EC 2.7.7.60). Catalysed by 2-C-methyl-D-erythritol 4-phosphate cytidylyltransferase: I6I06_04550.
4) 4-(Cytidine 5'-diphospho)-2-C-methyl-D-erythritol <=> 2-Phospho-4-(cytidine 5'-diphospho)-2-C-methyl-D-erythritol. 4-(Cytidine 5'-diphospho)-2-C-methyl-D-erythritol + ATP <=> 2-Phospho-4-(cytidine 5'-diphospho)-2-C-methyl-D-erythritol + ADP (R05634, EC 2.7.1.148). Catalysed by 4-diphosphocytidyl-2-C-methyl-D-erythritol kinase: ispE (I6I06_09795).
5) 2-Phospho-4-(cytidine 5'-diphospho)-2-C-methyl-D-erythritol <=> 2-C-Methyl-D-erythritol 2,4-cyclodiphosphate. 2-Phospho-4-(cytidine 5'-diphospho)-2-C-methyl-D-erythritol <=> 2-C-Methyl-D-erythritol 2,4-cyclodiphosphate + CMP (R05637, EC 4.6.1.12). Catalysed by 2-C-methyl-D-erythritol 2,4-cyclodiphosphate synthase: I6I06_04545.
6) 2-C-Methyl-D-erythritol 2,4-cyclodiphosphate <=> 1-Hydroxy-2-methyl-2-butenyl 4-diphosphate. 2-C-Methyl-D-erythritol 2,4-cyclodiphosphate + 2 Reduced ferredoxin <=> 1-Hydroxy-2-methyl-2-butenyl 4-diphosphate + H2O + 2 Oxidized ferredoxin (R08689, EC 1.17.7.1). Catalysed by (E)-4-hydroxy-3-methylbut-2-enyl-diphosphate synthase: ispG (I6I06_01820). Alternatively: 1-Hydroxy-2-methyl-2-butenyl 4-diphosphate + H2O + Oxidized flavodoxin <=> 2-C-Methyl-D-erythritol 2,4-cyclodiphosphate + Reduced flavodoxin (R10859, EC 1.17.7.3). Catalysed by (E)-4-hydroxy-3-methylbut-2-enyl-diphosphate synthase: ispG.
7) 1-Hydroxy-2-methyl-2-butenyl 4-diphosphate <=> Isopentenyl diphosphate. 1-Hydroxy-2-methyl-2-butenyl 4-diphosphate + 2 Reduced ferredoxin + 2 H+ <=> Isopentenyl diphosphate + 2 Oxidized ferredoxin + H2O (R05884, EC 1.17.7.4). Catalysed by 4-hydroxy-3-methylbut-2-en-1-yl diphosphate reductase: ispH (I6I06_15670), ispH (I6I06_27995).
8) Isopentenyl diphosphate <=> Dimethylallyl diphosphate. Reaction R01123. No gene is listed for this step.

Reaction sequence 80 (genes listed for only part of it)
1) Phenylacetic acid <=> Phenylacetyl-CoA. ATP + Phenylacetic acid + CoA <=> AMP + Diphosphate + Phenylacetyl-CoA (R02539, EC 6.2.1.30). Catalysed by phenylacetate-CoA ligase: paaF (I6I06_13950).
2) Phenylacetyl-CoA <=> 2-(1,2-Epoxy-1,2-dihydrophenyl)acetyl-CoA. Phenylacetyl-CoA + Oxygen + NADPH + H+ <=> 2-(1,2-Epoxy-1,2-dihydrophenyl)acetyl-CoA + H2O + NADP+ (R09838, EC 1.14.13.149). Catalysed by ring-1,2-phenylacetyl-CoA epoxidase subunit PaaA: paaA (I6I06_13055); ring-1,2-phenylacetyl-CoA epoxidase subunit PaaB: paaB (I6I06_13050); ring-1,2-phenylacetyl-CoA epoxidase subunit PaaC: paaC (I6I06_13045); ring-1,2-phenylacetyl-CoA epoxidase subunit PaaD: paaJ (I6I06_13040); ring-1,2-phenylacetyl-CoA epoxidase subunit PaaE: paaK (I6I06_13035).
3) 2-(1,2-Epoxy-1,2-dihydrophenyl)acetyl-CoA <=> 2-Oxepin-2(3H)-ylideneacetyl-CoA (R09837, EC 5.3.3.18). Catalysed by 2-(1,2-epoxy-1,2-dihydrophenyl)acetyl-CoA isomerase: I6I06_13960, I6I06_17955.
4) 2-Oxepin-2(3H)-ylideneacetyl-CoA <=> 3-Oxo-5,6-dehydrosuberyl-CoA semialdehyde. Reaction R09836. No gene is listed for this step.
5) 3-Oxo-5,6-dehydrosuberyl-CoA semialdehyde <=> 3-Oxo-5,6-dehydrosuberyl-CoA. Reaction R09820. No gene is listed for this step.
6) 3-Oxo-5,6-dehydrosuberyl-CoA <=> 5-Carboxy-2-pentenoyl-CoA. 3-Oxo-5,6-dehydrosuberyl-CoA + CoA <=> 5-Carboxy-2-pentenoyl-CoA + Acetyl-CoA (R09839, EC 2.3.1.223). Catalysed by 2-(1,2-epoxy-1,2-dihydrophenyl)acetyl-CoA isomerase: I6I06_13960, I6I06_17955.
7) 5-Carboxy-2-pentenoyl-CoA <=> (3S)-3-Hydroxyadipyl-CoA. 5-Carboxy-2-pentenoyl-CoA + H2O <=> (3S)-3-Hydroxyadipyl-CoA (R06942, EC 4.2.1.17). Catalysed by enoyl-CoA hydratase: I6I06_13975.
8) (3S)-3-Hydroxyadipyl-CoA <=> 3-Oxoadipyl-CoA. (3S)-3-Hydroxyadipyl-CoA + NAD+ <=> 3-Oxoadipyl-CoA + NADH + H+ (R06941, EC 1.1.1.157). Catalysed by 3-hydroxybutyryl-CoA dehydrogenase: I6I06_06650, I6I06_17000.
9) 3-Oxoadipyl-CoA <=> Succinyl-CoA. Succinyl-CoA + Acetyl-CoA <=> CoA + 3-Oxoadipyl-CoA (R00829, EC 2.3.1.16). Catalysed by acetyl-CoA acyltransferase: I6I06_04375, I6I06_09440.

Reaction sequence 81 (genes listed for only part of it)
1) L-Tryptophan <=> L-Formylkynurenine. L-Tryptophan + Oxygen <=> L-Formylkynurenine (R00678, EC 1.13.11.11). Catalysed by tryptophan 2,3-dioxygenase: kynA (I6I06_15260).
2) L-Formylkynurenine <=> L-Kynurenine. L-Formylkynurenine + H2O <=> Formate + L-Kynurenine (R01959, EC 3.5.1.9). Catalysed by arylformamidase: kynB (I6I06_15270).
3) L-Kynurenine <=> 3-Hydroxy-L-kynurenine. Reaction R01960. No gene is listed for this step.
4) 3-Hydroxy-L-kynurenine <=> 3-Hydroxyanthranilate. 3-Hydroxy-L-kynurenine + H2O <=> 3-Hydroxyanthranilate + L-Alanine (R02668, EC 3.7.1.3). Catalysed by kynureninase: kynU (I6I06_15265), I6I06_27380.
5) 3-Hydroxyanthranilate <=> 2-Amino-3-carboxymuconate semialdehyde. Reaction R02665. No gene is listed for this step.
6) 2-Amino-3-carboxymuconate semialdehyde <=> Quinolinate. Quinolinate + H2O <=> 2-Amino-3-carboxymuconate semialdehyde (R04293). Non-enzymatic.
7) Quinolinate <=> Nicotinate D-ribonucleotide. Reaction R03348 (I6I06_15640), as in step 3 of reaction sequence 17.
8) Nicotinate D-ribonucleotide <=> Deamino-NAD+. Reaction R03005 (I6I06_07005), as in step 4 of reaction sequence 17.
9) Deamino-NAD+ <=> NAD+. Reaction R00189 (nadE), as in step 5 of reaction sequence 17. Alternatively: Reaction R00257 (I6I06_07610), as in step 5 of reaction sequence 17.

Reaction sequence 82
1) L-Glutamine <=> Carbamoyl phosphate. 2 ATP + L-Glutamine + HCO3- + H2O <=> 2 ADP + Orthophosphate + L-Glutamate + Carbamoyl phosphate (R00575, EC 6.3.5.5). Catalysed by carbamoyl-phosphate synthase large subunit: carB (I6I06_00455); carbamoyl-phosphate synthase small subunit: carA (I6I06_00450).
2) Carbamoyl phosphate <=> N-Carbamoyl-L-aspartate. Carbamoyl phosphate + L-Aspartate <=> Orthophosphate + N-Carbamoyl-L-aspartate (R01397, EC 2.1.3.2). Catalysed by aspartate carbamoyltransferase catalytic subunit: I6I06_08550, I6I06_19705.
3) N-Carbamoyl-L-aspartate <=> (S)-Dihydroorotate. (S)-Dihydroorotate + H2O <=> N-Carbamoyl-L-aspartate (R01993, EC 3.5.2.3). Catalysed by dihydroorotase: I6I06_08545, pyrC (I6I06_14615).
4) (S)-Dihydroorotate <=> Orotate. (S)-Dihydroorotate + Quinone <=> Orotate + Hydroquinone (R01868, EC 1.3.5.2). Catalysed by dihydroorotate dehydrogenase: I6I06_05305.
5) Orotate + 5-Phospho-alpha-D-ribose 1-diphosphate <=> Orotidine 5'-phosphate. Orotidine 5'-phosphate + Diphosphate <=> Orotate + 5-Phospho-alpha-D-ribose 1-diphosphate (R01870, EC 2.4.2.10). Catalysed by orotate phosphoribosyltransferase: I6I06_12985.
6) Orotidine 5'-phosphate <=> UMP. Orotidine 5'-phosphate <=> UMP + CO2 (R00965, EC 4.1.1.23). Catalysed by orotidine-5'-phosphate decarboxylase: pyrF (I6I06_14415).

Reaction sequence 83 (genes listed for only part of it)
1) L-Leucine <=> 4-Methyl-2-oxopentanoate. L-Leucine + 2-Oxoglutarate <=> 4-Methyl-2-oxopentanoate + L-Glutamate (R01090, EC 2.6.1.42). Catalysed by branched-chain amino acid aminotransferase: I6I06_15010.
2) 4-Methyl-2-oxopentanoate + Enzyme N6-(lipoyl)lysine => [Dihydrolipoyllysine-residue (2-methylpropanoyl)transferase] S-(3-methylbutanoyl)dihydrolipoyllysine. Reaction R07601 then R07602. No gene is listed for this step.
3) [Dihydrolipoyllysine-residue (2-methylpropanoyl)transferase] S-(3-methylbutanoyl)dihydrolipoyllysine <=> 3-Methylbutanoyl-CoA + Enzyme N6-(dihydrolipoyl)lysine. Reaction R04097. No gene is listed for this step.
4) Enzyme N6-(dihydrolipoyl)lysine <=> Enzyme N6-(lipoyl)lysine. Reaction R07618 (lpdA), as in step 6 of reaction sequence 7.
5) From the product of step 3: 3-Methylbutanoyl-CoA <=> 3-Methylcrotonyl-CoA. 3-Methylbutanoyl-CoA + FAD <=> 3-Methylcrotonyl-CoA + FADH2 (R04095, EC 1.3.8.4, 1.3.8.7). Catalysed by acyl-CoA dehydrogenase: I6I06_05350, I6I06_06670, I6I06_17975, I6I06_20245, I6I06_22060, I6I06_27430; isovaleryl-CoA dehydrogenase: I6I06_24445.
6) 3-Methylcrotonyl-CoA <=> 3-Methylglutaconyl-CoA. ATP + 3-Methylcrotonyl-CoA + HCO3- <=> ADP + Orthophosphate + 3-Methylglutaconyl-CoA (R04138, EC 6.4.1.4). Catalysed by 3-methylcrotonyl-CoA carboxylase alpha subunit: I6I06_24430; 3-methylcrotonyl-CoA carboxylase beta subunit: I6I06_24440.
7) 3-Methylglutaconyl-CoA <=> (S)-3-Hydroxy-3-methylglutaryl-CoA. (S)-3-Hydroxy-3-methylglutaryl-CoA <=> 3-Methylglutaconyl-CoA + H2O (R02085, EC 4.2.1.18). Catalysed by methylglutaconyl-CoA hydratase: I6I06_24435.
8) (S)-3-Hydroxy-3-methylglutaryl-CoA <=> Acetoacetate. (S)-3-Hydroxy-3-methylglutaryl-CoA <=> Acetyl-CoA + Acetoacetate (R01360, EC 4.1.3.4). Catalysed by hydroxymethylglutaryl-CoA lyase: I6I06_10430, I6I06_28245.

Reaction sequence 84 (genes listed for only part of it)
1) Sulfur-carrier protein <=> Adenylyl-[sulfur-carrier protein]. Reaction R07459. No gene is listed for this step.
2) Adenylyl-[sulfur-carrier protein] <=> Thiocarboxy-[sulfur-carrier protein]. Reaction R07461. No gene is listed for this step.
3) New starting compound: Glycine <=> Iminoglycine. Glycine + Oxygen <=> Iminoglycine + Hydrogen peroxide (R07463, EC 1.4.3.19). Catalysed by glycine oxidase: I6I06_13535.
4) 1-Deoxy-D-xylulose 5-phosphate + Iminoglycine + Thiocarboxy-[sulfur-carrier protein] <=> 2-[(2R,5Z)-2-Carboxy-4-methylthiazol-5(2H)-ylidene]ethyl phosphate. 1-Deoxy-D-xylulose 5-phosphate + Iminoglycine + Thiocarboxy-[sulfur-carrier protein] <=> 2-[(2R,5Z)-2-Carboxy-4-methylthiazol-5(2H)-ylidene]ethyl phosphate + Sulfur-carrier protein + 2 H2O (R10247, EC 2.8.1.10). Catalysed by thiazole synthase: I6I06_13545.
5) 2-[(2R,5Z)-2-Carboxy-4-methylthiazol-5(2H)-ylidene]ethyl phosphate <=> 2-(2-Carboxy-4-methylthiazol-5-yl)ethyl phosphate. Reaction R09977. No gene is listed for this step.
6) New starting compound: Aminoimidazole ribotide <=> 4-Amino-2-methyl-5-(phosphooxymethyl)pyrimidine. Aminoimidazole ribotide + S-Adenosyl-L-methionine <=> 4-Amino-2-methyl-5-(phosphooxymethyl)pyrimidine + 5'-Deoxyadenosine + L-Methionine + Formate + CO (R03472, EC 4.1.99.17). Catalysed by phosphomethylpyrimidine synthase: thiC (I6I06_01210).
7) 4-Amino-2-methyl-5-(phosphooxymethyl)pyrimidine <=> 4-Amino-5-hydroxymethyl-2-methylpyrimidine diphosphate. ATP + 4-Amino-2-methyl-5-(phosphooxymethyl)pyrimidine <=> ADP + 4-Amino-5-hydroxymethyl-2-methylpyrimidine diphosphate (R04509, EC 2.7.4.7). Catalysed by hydroxymethylpyrimidine/phosphomethylpyrimidine kinase: thiD (I6I06_02735), I6I06_08580.
8) 4-Amino-5-hydroxymethyl-2-methylpyrimidine diphosphate + 2-(2-Carboxy-4-methylthiazol-5-yl)ethyl phosphate <=> Thiamin monophosphate. 4-Amino-5-hydroxymethyl-2-methylpyrimidine diphosphate + 2-(2-Carboxy-4-methylthiazol-5-yl)ethyl phosphate <=> Thiamin monophosphate + Diphosphate + CO2 (R10712, EC 2.5.1.3). Catalysed by thiamine-phosphate pyrophosphorylase: thiE (I6I06_13550).
9) Thiamin monophosphate <=> Thiamin diphosphate. ATP + Thiamin monophosphate <=> ADP + Thiamin diphosphate (R00617, EC 2.7.4.16). Catalysed by thiamine-monophosphate kinase: thiL (I6I06_14435).

Reaction sequence 85 (genes listed for only part of it)
1) D-Erythrose 4-phosphate <=> 4-Phospho-D-erythronate. Reaction R01825. No gene is listed for this step.
2) 4-Phospho-D-erythronate <=> 2-Oxo-3-hydroxy-4-phosphobutanoate. Reaction R04210. No gene is listed for this step.
3) 2-Oxo-3-hydroxy-4-phosphobutanoate <=> O-Phospho-4-hydroxy-L-threonine. O-Phospho-4-hydroxy-L-threonine + 2-Oxoglutarate <=> 2-Oxo-3-hydroxy-4-phosphobutanoate + L-Glutamate (R05085, EC 2.6.1.52). Catalysed by phosphoserine aminotransferase: serC.
4) O-Phospho-4-hydroxy-L-threonine <=> 2-Amino-3-oxo-4-phosphonooxybutyrate. O-Phospho-4-hydroxy-L-threonine + NAD+ <=> 2-Amino-3-oxo-4-phosphonooxybutyrate + NADH + H+ (R05681, EC 1.1.1.262). Catalysed by 4-hydroxythreonine-4-phosphate dehydrogenase: pdxA (I6I06_09370), I6I06_18820.
5) 2-Amino-3-oxo-4-phosphonooxybutyrate <=> 3-Amino-2-oxopropyl phosphate. 2-Amino-3-oxo-4-phosphonooxybutyrate <=> 3-Amino-2-oxopropyl phosphate + CO2 (R07406, EC 1.1.1.262). Catalysed by 4-hydroxythreonine-4-phosphate dehydrogenase: pdxA, I6I06_18820.
6) 3-Amino-2-oxopropyl phosphate <=> Pyridoxine phosphate. 3-Amino-2-oxopropyl phosphate + 1-Deoxy-D-xylulose 5-phosphate <=> Pyridoxine phosphate + Orthophosphate + 2 H2O (R05838, EC 2.6.99.2). Catalysed by pyridoxine 5-phosphate synthase: pdxJ (I6I06_00290).
7) Pyridoxine phosphate <=> Pyridoxal phosphate. Pyridoxine phosphate + Oxygen <=> Hydrogen peroxide + Pyridoxal phosphate (R00278, EC 1.4.3.5). Catalysed by pyridoxamine 5'-phosphate oxidase: pdxH (I6I06_15300).

Reaction sequence 86 (genes listed for only part of it)
1) Acetyl-CoA <=> Acetoacetyl-CoA. Reaction R00238 (I6I06_04375, I6I06_04660, I6I06_04690, I6I06_05460, I6I06_10370, I6I06_17940, I6I06_25855, I6I06_09440), as in step 28 of reaction sequence 2.
2) Acetoacetyl-CoA + Acetyl-CoA <=> (S)-3-Hydroxy-3-methylglutaryl-CoA. Reaction R01978. No gene is listed for this step.
3) (S)-3-Hydroxy-3-methylglutaryl-CoA <=> Acetoacetate + Acetyl-CoA. Reaction R01360 (I6I06_10430, I6I06_28245), as in step 8 of reaction sequence 83.
4) Acetoacetate <=> (R)-3-Hydroxybutanoate. (R)-3-Hydroxybutanoate + NAD+ <=> Acetoacetate + NADH + H+ (R01361, EC 1.1.1.30). Catalysed by 3-hydroxybutyrate dehydrogenase: I6I06_06465.
5) From the product of step 3: Acetoacetate <=> Acetone. Acetoacetate <=> Acetone + CO2 (R01366, EC 4.1.1.4). Catalysed by acetoacetate decarboxylase: I6I06_05885.

Reaction sequence 87 (genes listed for only part of it)
1) L-Glutamate <=> 4-Aminobutanoate. Reaction R00261. No gene is listed for this step.
2) 4-Aminobutanoate <=> Succinate semialdehyde. 4-Aminobutanoate + 2-Oxoglutarate <=> Succinate semialdehyde + L-Glutamate (R01648, EC 2.6.1.19). Catalysed by 4-aminobutyrate aminotransferase: I6I06_25395.
3) Succinate semialdehyde <=> Succinate. Succinate semialdehyde + NAD+ + H2O <=> Succinate + NADH + H+ (R00713, EC 1.2.1.16). Catalysed by succinate-semialdehyde dehydrogenase / glutarate-semialdehyde dehydrogenase: I6I06_03670, gabD (I6I06_25400). Alternatively: Succinate semialdehyde + NADP+ + H2O <=> Succinate + NADPH + H+ (R00714, EC 1.2.1.16, 1.2.1.79). Catalysed by succinate-semialdehyde dehydrogenase / glutarate-semialdehyde dehydrogenase: I6I06_03670, gabD.

Reaction sequence 88 (genes listed for only part of it)
1) L-Methionine <=> S-Adenosyl-L-methionine. Orthophosphate + Diphosphate + S-Adenosyl-L-methionine <=> ATP + L-Methionine + H2O (R00177, EC 2.5.1.6). Catalysed by S-adenosylmethionine synthetase: I6I06_10930.
2) S-Adenosyl-L-methionine <=> S-Adenosyl-L-homocysteine. S-Adenosyl-L-methionine + DNA cytosine <=> S-Adenosyl-L-homocysteine + 5-Methylcytosine in DNA (R04858, EC 2.1.1.37). Catalysed by DNA (cytosine-5)-methyltransferase 1: I6I06_02450, dcm (I6I06_07480).
3) S-Adenosyl-L-homocysteine <=> L-Homocysteine. S-Adenosyl-L-homocysteine + H2O <=> Adenosine + L-Homocysteine (R00192, EC 3.13.2.1). Catalysed by adenosylhomocysteinase: I6I06_12295.
4) L-Serine + L-Homocysteine <=> L-Cystathionine. Reaction R01290. No gene is listed for this step.

Reaction sequence 89 (genes listed for only part of it)
1) Tetrahydrofolate <=> 5,10-Methylenetetrahydrofolate. Reaction R00945 (I6I06_08920, I6I06_22235), as in step 4 of reaction sequence 22.
2) 5,10-Methylenetetrahydrofolate <=> 5,10-Methenyltetrahydrofolate. 5,10-Methylenetetrahydrofolate + NADP+ <=> 5,10-Methenyltetrahydrofolate + NADPH (R01220, EC 1.5.1.5). Catalysed by methylenetetrahydrofolate dehydrogenase (NADP+) / methenyltetrahydrofolate cyclohydrolase: folD (I6I06_01540).
3) 5,10-Methenyltetrahydrofolate <=> 10-Formyltetrahydrofolate. 5,10-Methenyltetrahydrofolate + H2O <=> 10-Formyltetrahydrofolate + H+ (R01655, EC 3.5.4.9). Catalysed by methylenetetrahydrofolate dehydrogenase (NADP+) / methenyltetrahydrofolate cyclohydrolase: folD.
4) 10-Formyltetrahydrofolate <=> Tetrahydrofolate. Reaction R00943. No gene is listed for this step.

Reaction sequence 90 (genes listed for only part of it)
1) Pyruvate <=> (R)-2-Methylmalate. Reaction R07399. No gene is listed for this step.
2) (R)-2-Methylmalate <=> 2-Methylmaleate. (R)-2-Methylmalate <=> 2-Methylmaleate + H2O (R03896, EC 4.2.1.35). Catalysed by 3-isopropylmalate/(R)-2-methylmalate dehydratase large subunit: leuC, I6I06_24740; 3-isopropylmalate/(R)-2-methylmalate dehydratase small subunit: leuD.
3) 2-Methylmaleate <=> D-erythro-3-Methylmalate. 2-Methylmaleate + H2O <=> D-erythro-3-Methylmalate (R03898, EC 4.2.1.35). Catalysed by 3-isopropylmalate/(R)-2-methylmalate dehydratase large subunit: leuC, I6I06_24740; 3-isopropylmalate/(R)-2-methylmalate dehydratase small subunit: leuD.
4) D-erythro-3-Methylmalate <=> 2-Oxobutanoate. 2-Oxobutanoate + CO2 + NADH + H+ <=> D-erythro-3-Methylmalate + NAD+ (R00994, EC 1.1.1.85). Catalysed by 3-isopropylmalate dehydrogenase: leuB.

Reaction sequence 91 (genes listed for only part of it)
1) UDP-glucose <=> UDP-glucuronate. UDP-glucose + H2O + 2 NAD+ <=> UDP-glucuronate + 2 NADH + 2 H+ (R00286, EC 1.1.1.22). Catalysed by UDPglucose 6-dehydrogenase: I6I06_04235, I6I06_16645.
2) UDP-glucuronate <=> UDP-L-Ara4O. Reaction R07658. No gene is listed for this step.
3) UDP-L-Ara4O <=> UDP-L-Ara4N. Reaction R07659. No gene is listed for this step.
4) UDP-L-Ara4N <=> UDP-L-Ara4FN. Reaction R07660. No gene is listed for this step.
5) UDP-L-Ara4FN <=> Undecaprenyl phosphate alpha-L-Ara4FN. UDP-L-Ara4FN + di-trans,poly-cis-Undecaprenyl phosphate <=> Undecaprenyl phosphate alpha-L-Ara4FN + UDP (R07661, EC 2.4.2.53). Catalysed by undecaprenyl-phosphate 4-deoxy-4-formamido-L-arabinose transferase: I6I06_04915.
6) Undecaprenyl phosphate alpha-L-Ara4FN <=> Undecaprenyl phosphate alpha-L-Ara4N. Undecaprenyl phosphate alpha-L-Ara4FN + H2O <=> Undecaprenyl phosphate alpha-L-Ara4N + Formate (R07662, EC 3.5.1.-). Catalysed by undecaprenyl phosphate-alpha-L-ara4FN deformylase: I6I06_04930.

Reaction sequence 92 (genes listed for only part of it)
1) 5-(2-Hydroxyethyl)-4-methylthiazole <=> 4-Methyl-5-(2-phosphooxyethyl)thiazole. Reaction R04448. No gene is listed for this step.
2) New starting compound: 4-Amino-5-hydroxymethyl-2-methylpyrimidine <=> 4-Amino-2-methyl-5-(phosphooxymethyl)pyrimidine. ATP + 4-Amino-5-hydroxymethyl-2-methylpyrimidine <=> ADP + 4-Amino-2-methyl-5-(phosphooxymethyl)pyrimidine (R03471, EC 2.7.1.49). Catalysed by hydroxymethylpyrimidine/phosphomethylpyrimidine kinase: thiD, I6I06_08580.
3) 4-Amino-2-methyl-5-(phosphooxymethyl)pyrimidine <=> 4-Amino-5-hydroxymethyl-2-methylpyrimidine diphosphate. Reaction R04509 (thiD, I6I06_08580), as in step 7 of reaction sequence 84.
4) 4-Amino-5-hydroxymethyl-2-methylpyrimidine diphosphate + 4-Methyl-5-(2-phosphooxyethyl)thiazole <=> Thiamin monophosphate. 4-Amino-5-hydroxymethyl-2-methylpyrimidine diphosphate + 4-Methyl-5-(2-phosphooxyethyl)thiazole <=> Diphosphate + Thiamin monophosphate (R03223, EC 2.5.1.3). Catalysed by thiamine-phosphate pyrophosphorylase: thiE.

Reaction sequence 93 (genes listed for only part of it)
1) Dimethylallyl diphosphate + Isopentenyl diphosphate <=> Geranyl diphosphate. Dimethylallyl diphosphate + Isopentenyl diphosphate <=> Diphosphate + Geranyl diphosphate (R01658, EC 2.5.1.1). Catalysed by farnesyl diphosphate synthase: I6I06_17575.
2) Geranyl diphosphate + Isopentenyl diphosphate <=> trans,trans-Farnesyl diphosphate. Geranyl diphosphate + Isopentenyl diphosphate <=> Diphosphate + trans,trans-Farnesyl diphosphate (R02003, EC 2.5.1.10). Catalysed by farnesyl diphosphate synthase: I6I06_17575.
3) trans,trans-Farnesyl diphosphate + Isopentenyl diphosphate <=> Geranylgeranyl diphosphate. Reaction R02061. No gene is listed for this step.

Reaction sequence 94 (genes listed for only part of it)
1) L-Arginine <=> Agmatine. L-Arginine <=> Agmatine + CO2 (R00566, EC 4.1.1.19). Catalysed by arginine decarboxylase: I6I06_07930.
2) Agmatine <=> Putrescine. Reaction R01157. No gene is listed for this step.
3) New starting compound: S-Adenosyl-L-methionine <=> S-Adenosylmethioninamine. Reaction R00178. No gene is listed for this step.
4) S-Adenosylmethioninamine + Putrescine <=> Spermidine. S-Adenosylmethioninamine + Putrescine <=> 5'-Methylthioadenosine + Spermidine (R01920, EC 2.5.1.16). Catalysed by spermidine synthase: speE (I6I06_14465).

Reaction sequence 95 (genes listed for only part of it)
1) D-Galactose <=> alpha-D-Galactose (R10619, EC 5.1.3.3). Catalysed by aldose 1-epimerase: I6I06_10770, I6I06_14410, I6I06_17750.
2) alpha-D-Galactose <=> alpha-D-Galactose 1-phosphate. Reaction R01092. No gene is listed for this step.
3) alpha-D-Galactose 1-phosphate + UDP-glucose <=> UDP-alpha-D-galactose + D-Glucose 1-phosphate. Reaction R00955. No gene is listed for this step.
4) UDP-alpha-D-galactose <=> UDP-glucose. UDP-glucose <=> UDP-alpha-D-galactose (R00291, EC 5.1.3.2). Catalysed by UDP-glucose 4-epimerase: galE (I6I06_08370).

Reaction sequence 96 (genes listed for only part of it)
1) Pectin <=> Pectate. Pectin + n H2O <=> n Methanol + Pectate (R02362, EC 3.1.1.11). Catalysed by pectinesterase: I6I06_28560.
2) Pectate <=> Digalacturonate. Pectate + H2O <=> Digalacturonate + Pectate (R02360, EC 3.2.1.15). Catalysed by polygalacturonase: I6I06_03695, I6I06_28575.
3) Digalacturonate <=> D-Galacturonate. Reaction R07413. No gene is listed for this step.

Reaction sequence 97
1) Starch <=> D-Glucose 1-phosphate. Starch + Orthophosphate <=> Amylose + D-Glucose 1-phosphate (R02111, EC 2.4.1.1). Catalysed by glycogen phosphorylase: I6I06_03500, I6I06_19450; 4-alpha-glucanotransferase: malQ (I6I06_17360).
2) D-Glucose 1-phosphate <=> D-Glucose 6-phosphate (R08639, EC 5.4.2.2). Catalysed by phosphomannomutase / phosphoglucomutase: I6I06_08350.

Reaction sequence 98 (genes listed for only part of it)
1) Sedoheptulose 7-phosphate <=> D-glycero-alpha-D-manno-Heptose 7-phosphate (R09769, EC 5.3.1.28). Catalysed by D-sedoheptulose 7-phosphate isomerase: I6I06_10660.
2) D-glycero-alpha-D-manno-Heptose 7-phosphate <=> D-glycero-alpha-D-manno-Heptose 1,7-bisphosphate. Reaction R09770. No gene is listed for this step.
3) D-glycero-alpha-D-manno-Heptose 1,7-bisphosphate <=> D-glycero-alpha-D-manno-Heptose 1-phosphate. D-glycero-alpha-D-manno-Heptose 1,7-bisphosphate + H2O <=> D-glycero-alpha-D-manno-Heptose 1-phosphate + Orthophosphate (R09771, EC 3.1.3.83). Catalysed by D-glycero-D-manno-heptose 1,7-bisphosphate phosphatase: gmhB.
4) D-glycero-alpha-D-manno-Heptose 1-phosphate <=> GDP-D-glycero-alpha-D-manno-heptose. Reaction R09772. No gene is listed for this step.

Reaction sequence 99 (genes listed for only part of it)
1) S,S-Dimethyl-beta-propiothetin <=> 3-(Methylthio)propanoate. Reaction R10333. No gene is listed for this step.
2) 3-(Methylthio)propanoate <=> 3-(Methylthio)propanoyl-CoA. ATP + 3-(Methylthio)propanoate + CoA <=> AMP + Diphosphate + 3-(Methylthio)propanoyl-CoA (R10820, EC 6.2.1.44). Catalysed by 3-(methylthio)propionyl---CoA ligase: I6I06_04385, I6I06_17650.
3) 3-(Methylthio)propanoyl-CoA <=> 3-(Methylthio)acryloyl-CoA. 3-(Methylthio)propanoyl-CoA + Acceptor <=> 3-(Methylthio)acryloyl-CoA + Reduced acceptor (R11130, EC 1.3.99.41). Catalysed by 3-(methylsulfanyl)propanoyl-CoA dehydrogenase: I6I06_09450, I6I06_16715.
4) 3-(Methylthio)acryloyl-CoA <=> Methanethiol + Acetaldehyde. Reaction R10936. No gene is listed for this step.

Further reactions
- 3-Oxopropanoate <=> 3-Hydroxypropanoate. 3-Hydroxypropanoate + NADP+ <=> 3-Oxopropanoate + NADPH + H+ (R09289, EC 1.1.1.-). Catalysed by 3-hydroxypropanoate dehydrogenase: I6I06_20830; 3-hydroxy acid dehydrogenase / malonic semialdehyde reductase: ydfG (I6I06_08925).
- 3-Hydroxypropionyl-CoA <=> Propenoyl-CoA. 3-Hydroxypropionyl-CoA <=> Propenoyl-CoA + H2O (R03045, EC 4.2.1.17). Catalysed by enoyl-CoA hydratase: I6I06_13975.
- Propenoyl-CoA <=> Propanoyl-CoA. Propanoyl-CoA + NADP+ <=> Propenoyl-CoA + NADPH + H+ (R00919, EC 1.3.1.-). Catalysed by acrylyl-CoA reductase (NADPH): I6I06_18915.
- (R)-Methylmalonyl-CoA <=> Succinyl-CoA (R00833, EC 5.4.99.2). Catalysed by methylmalonyl-CoA mutase: scpA (I6I06_02045).

Name of this pathway: Metabolic pathways - Paraburkholderia ginsengisoli
KEGG pathway pgis01100
